A KEGG organism pathway
Organism: Burkholderia mallei 2000031063 (Prokaryotes > Bacteria > Betaproteobacteria > Burkholderia)
The steps and any description are KEGG's general ones. This genome's genes are matched to them by orthology.

[Reactions]
Cholesterol => Cholest-4-en-3-one. Cholesterol + Oxygen <=> Cholest-4-en-3-one + Hydrogen peroxide (R01459, EC 1.1.3.6). Catalysed by cholesterol oxidase: DM57_06010.
3-[(3aS,4S,5R,7aS)-5-Hydroxy-7a-methyl-1-oxooctahydro-1H-inden-4-yl]-3-oxopropanoyl-CoA => Acetyl-CoA + (3aS,4S,5R,7aS)-5-Hydroxy-7a-methyl-1-oxooctahydro-1H-indene-4-carboxyl-CoA. 3-[(3aS,4S,5R,7aS)-5-Hydroxy-7a-methyl-1-oxooctahydro-1H-inden-4-yl]-3-oxopropanoyl-CoA + CoA <=> (3aS,4S,5R,7aS)-5-Hydroxy-7a-methyl-1-oxooctahydro-1H-indene-4-carboxyl-CoA + Acetyl-CoA (R13479, EC 2.3.1.16). Catalysed by acetyl-CoA acyltransferase: DM57_2235, DM57_271.
9-Carboxy-6-methyl-3,7-dioxononanoyl-CoA => Acetyl-CoA + 7-Carboxy-4-methyl-5-oxoheptanoyl-CoA. 9-Carboxy-6-methyl-3,7-dioxononanoyl-CoA + CoA <=> 7-Carboxy-4-methyl-5-oxoheptanoyl-CoA + Acetyl-CoA (R13483, EC 2.3.1.16). Catalysed by acetyl-CoA acyltransferase: DM57_2235, DM57_271.
3,24-Dioxocholest-4-en-26-oyl-CoA => Propanoyl-CoA + 3-Oxochol-4-en-24-oyl-CoA. 3,24-Dioxocholest-4-en-26-oyl-CoA + CoA <=> 3-Oxochol-4-en-24-oyl-CoA + Propanoyl-CoA (R13467, EC 2.3.1.16). Catalysed by acetyl-CoA acyltransferase: DM57_2235, DM57_271.
3,22-Dioxochol-4-en-24-oyl-CoA => Acetyl-CoA + 3-Oxopregnene-20-carboxyl-CoA. 3,22-Dioxochol-4-en-24-oyl-CoA + CoA <=> 3-Oxopregnene-20-carboxyl-CoA + Acetyl-CoA (R13471, EC 2.3.1.16). Catalysed by acetyl-CoA acyltransferase: DM57_2235, DM57_271.

Name of this pathway: Steroid degradation - Burkholderia mallei 2000031063
KEGG pathway bmai00984
Class: Metabolism > Xenobiotics biodegradation and metabolism
